Pathway: Bacterial secretion system - Arthrobacter sp. 7749
KEGG pathway artq03070
Organism: Arthrobacter sp. 7749 (Prokaryotes > Bacteria > Actinomycetota > Arthrobacter)
Genes are placed on KEGG's reference pathway by orthology. The organism may not use every step.
Class: Environmental Information Processing > Membrane transport

[Genes]
secD (CGQ24_09620): (GenBank) protein translocase subunit SecD [K03072]
secF (CGQ24_09625): (GenBank) protein translocase subunit SecF [K03074]
CGQ24_06515: preprotein translocase subunit SecE [K03073]
CGQ24_06940: preprotein translocase subunit SecG [K03075]
CGQ24_06705: preprotein translocase subunit SecY [K03076]
yajC (CGQ24_09615): (GenBank) preprotein translocase subunit YajC [K03210]
CGQ24_00440: membrane protein insertase YidC [K03217]
CGQ24_07695: preprotein translocase subunit SecA [K03070; EC 7.4.2.8]
CGQ24_11615: signal recognition particle-docking protein FtsY [K03110]
CGQ24_11570: signal recognition particle protein [K03106; EC 3.6.5.4]
CGQ24_10740: Sec-independent protein translocase TatA [K03116]
CGQ24_12985: Sec-independent protein translocase TatB [K03117]
tatC (CGQ24_10735): (GenBank) twin-arginine translocase subunit TatC [K03118]
